Cardiolipin Biosynthesis CL(18:0/14:0/22:6(4Z,7Z,10Z,13Z,16Z,19Z)/18:1(9Z)) (SMP0289388)

Organism: Mus musculus
Category: Metabolite Pathway / Metabolic

Summary:
Cardiolipin (CL) is an important component of the inner mitochondrial membrane where it constitutes about 20% of the total lipid composition. It is essential for the optimal function of numerous enzymes that are involved in mitochondrial energy metabolism (Wikipedia). Cardiolipin biosynthesis occurs mainly in the mitochondria, but there also exists an alternative synthesis route for CDP-diacylglycerol that takes place in the endoplasmic reticulum. This second route may supplement this pathway. All membrane-localized enzymes are coloured dark green in the image. First, dihydroxyacetone phosphate (or glycerone phosphate) from glycolysis is used by the cytosolic enzyme glycerol-3-phosphate dehydrogenase [NAD(+)] to synthesize sn-glycerol 3-phosphate. Second, the mitochondrial outer membrane enzyme glycerol-3-phosphate acyltransferase esterifies an acyl-group to the sn-1 position of sn-glycerol 3-phosphate to form 1-acyl-sn-glycerol 3-phosphate (lysophosphatidic acid or LPA). Third, the enzyme 1-acyl-sn-glycerol-3-phosphate acyltransferase converts LPA into phosphatidic acid (PA or 1,2-diacyl-sn-glycerol 3-phosphate) by esterifying an acyl-group to the sn-2 position of the glycerol backbone. PA is then transferred to the inner mitochondrial membrane to continue cardiolipin synthesis. Fourth, magnesium-dependent phosphatidate cytidylyltransferase catalyzes the conversion of PA into CDP-diacylglycerol. Fifth, CDP-diacylglycerol--glycerol-3-phosphate 3-phosphatidyltransferase synthesizes phosphatidylglycerophosphate (PGP). Sixth, phosphatidylglycerophosphatase and protein-tyrosine phosphatase dephosphorylates PGP to form phosphatidylglycerol (PG). Last, cardiolipin synthase catalyzes the synthesis of cardiolipin by transferring a phosphatidyl group from a second CDP-diacylglycerol to PG. It requires a divalent metal cation cofactor.

References:
PMID 3027100, PMID 3755721, PMID 3015943, PMID 1721057, PMID 16682971, PMID 16141072